One subsystem of Oscillatoria-nigro-viridis (paromita98/RECONSTRUCTION-OF-GENOME-SCALE-METABOLIC-MODEL), a genome-scale metabolic model of an organism or community that the file does not name: 6 reactions and 2 genes.

1. glycine:oxygen oxidoreductase (deaminating), EC 1.4.3.3, 1.4.3.19
   H2O + O2 + Glycine => NH3 + H2O2 + Glyoxalate  (cytosol)

2. L-2-Aminoadipate-6-semialdehyde:NAD(P)+ 6-oxidoreductase, EC 1.2.1.31
   PPi + alpha-Aminoadipoyl-C6-AMP => ATP + L-2-Aminoadipate  (cytosol)
   Genes: NC_019729_1_6194850_6190492

3. L-2-Aminoadipate:2-oxoglutarate aminotransferase, EC 2.6.1.39
   2-Oxoglutarate + L-2-Aminoadipate <=> L-Glutamate + 2-Oxoadipate  (cytosol)
   Genes: NC_019729_1_1965536_1966696

4. L-2-Aminoadipate-6-semialdehyde:NAD+ 6-oxidoreductase, EC 1.2.1.31
   H2O + NAD + 2-Aminoadipate 6-semialdehyde <=> 2 H+ + NADH + L-2-Aminoadipate  (cytosol)
   Genes: NC_019729_1_6194850_6190492

5. L-2-Aminoadipate-6-semialdehyde:NADP+ 6-oxidoreductase, EC 1.2.1.31
   H2O + NADP + 2-Aminoadipate 6-semialdehyde <=> 2 H+ + NADPH + L-2-Aminoadipate  (cytosol)
   Genes: NC_019729_1_6194850_6190492

6. D-alanine:oxygen oxidoreductase (deaminating), EC 1.4.3.3, 1.4.3.19
   H2O + O2 + D-Alanine => NH3 + Pyruvate + H2O2  (cytosol)

Subsystem: L-lysine degradation V